PWY-5137, FAO-PWY in an organism or community that the file does not name
Subsystem of Generated from BioCyc Pathway/Genome Database (SystemsBioinformatics/pub-data), a genome-scale metabolic model of an organism or community that the file does not name. It holds 9 reactions and 8 genes.

- POLYMER-INST-CIS-DELTA3-ENOYL-COA-C0-H0 => crotonyl-CoA in the CCO-CYTOSOL. ENOYL-COA-DELTA-ISOM-RXN-POLYMER-INST-CIS-DELTA3-ENOYL-COA-C0-H0//CROTONYL-COA.54. (EC 5.3.3.8), encoded by (BP1782) or (BP3305) or (BP3317) or (BP3844) or (BP3848) or (BP0145) or (BP0534) or (BP0627). BIOCYC: ENOYL-COA-DELTA-ISOM-RXN
- POLYMER-INST-CIS-DELTA3-ENOYL-COA-C2-H4 => trans-hex-2-enoyl-CoA in the CCO-CYTOSOL. ENOYL-COA-DELTA-ISOM-RXN-POLYMER-INST-CIS-DELTA3-ENOYL-COA-C2-H4//CPD0-2121.51. (EC 5.3.3.8), encoded by (BP1782) or (BP3305) or (BP3317) or (BP3844) or (BP3848) or (BP0145) or (BP0534) or (BP0627). BIOCYC: ENOYL-COA-DELTA-ISOM-RXN
- POLYMER-INST-CIS-DELTA3-ENOYL-COA-C4-H8 => POLYMER-INST-TRANS-D2-ENOYL-COA-C4-H8 in the CCO-CYTOSOL. ENOYL-COA-DELTA-ISOM-RXN-POLYMER-INST-CIS-DELTA3-ENOYL-COA-C4-H8//POLYMER-INST-TRANS-D2-ENOYL-COA-C4-H8.79. (EC 5.3.3.8), encoded by (BP1782) or (BP3305) or (BP3317) or (BP3844) or (BP3848) or (BP0145) or (BP0534) or (BP0627). BIOCYC: ENOYL-COA-DELTA-ISOM-RXN
- (3Z)-dec-3-enoyl-CoA => (2E)-dec-2-enoyl-CoA in the CCO-CYTOSOL. ENOYL-COA-DELTA-ISOM-RXN-CPD-14925//T2-DECENOYL-COA.27. (EC 5.3.3.8), encoded by (BP1782) or (BP3305) or (BP3317) or (BP3844) or (BP3848) or (BP0145) or (BP0534) or (BP0627). BIOCYC: ENOYL-COA-DELTA-ISOM-RXN
- (3Z)-dodec-3-enoyl-CoA => POLYMER-INST-TRANS-D2-ENOYL-COA-C8-H16 in the CCO-CYTOSOL. ENOYL-COA-DELTA-ISOM-RXN-CPD-7221//POLYMER-INST-TRANS-D2-ENOYL-COA-C8-H16.49. (EC 5.3.3.8), encoded by (BP1782) or (BP3305) or (BP3317) or (BP3844) or (BP3848) or (BP0145) or (BP0534) or (BP0627). BIOCYC: ENOYL-COA-DELTA-ISOM-RXN
- POLYMER-INST-CIS-DELTA3-ENOYL-COA-C10-H20 => 2E)-tetradec-2-enoyl-CoA in the CCO-CYTOSOL. ENOYL-COA-DELTA-ISOM-RXN-POLYMER-INST-CIS-DELTA3-ENOYL-COA-C10-H20//CPD-15568.53. (EC 5.3.3.8), encoded by (BP1782) or (BP3305) or (BP3317) or (BP3844) or (BP3848) or (BP0145) or (BP0534) or (BP0627). BIOCYC: ENOYL-COA-DELTA-ISOM-RXN
- POLYMER-INST-CIS-DELTA3-ENOYL-COA-C12-H24 => trans-hexadec-2-enoyl-CoA in the CCO-CYTOSOL. ENOYL-COA-DELTA-ISOM-RXN-POLYMER-INST-CIS-DELTA3-ENOYL-COA-C12-H24//CPD0-2117.53. (EC 5.3.3.8), encoded by (BP1782) or (BP3305) or (BP3317) or (BP3844) or (BP3848) or (BP0145) or (BP0534) or (BP0627). BIOCYC: ENOYL-COA-DELTA-ISOM-RXN
- POLYMER-INST-CIS-DELTA3-ENOYL-COA-C14-H28 => POLYMER-INST-TRANS-D2-ENOYL-COA-C14-H28 in the CCO-CYTOSOL. ENOYL-COA-DELTA-ISOM-RXN-POLYMER-INST-CIS-DELTA3-ENOYL-COA-C14-H28//POLYMER-INST-TRANS-D2-ENOYL-COA-C14-H28.83. (EC 5.3.3.8), encoded by (BP1782) or (BP3305) or (BP3317) or (BP3844) or (BP3848) or (BP0145) or (BP0534) or (BP0627). BIOCYC: ENOYL-COA-DELTA-ISOM-RXN
- POLYMER-INST-CIS-DELTA3-ENOYL-COA-C16-H32 => phytenoyl-CoA in the CCO-CYTOSOL. ENOYL-COA-DELTA-ISOM-RXN-POLYMER-INST-CIS-DELTA3-ENOYL-COA-C16-H32//CPD-14928.53. (EC 5.3.3.8), encoded by (BP1782) or (BP3305) or (BP3317) or (BP3844) or (BP3848) or (BP0145) or (BP0534) or (BP0627). BIOCYC: ENOYL-COA-DELTA-ISOM-RXN